Path2Models BMID000000140372: Citrate cycle (TCA cycle)
Organism: Cryptococcus neoformans var. neoformans serotype D (strain JEC21 / ATCC MYA-565)
26 reactions and 31 genes.
The model assigns no subsystems; reactions are grouped by the KEGG pathway of their KEGG reaction, so a group may be only a fragment of its pathway. Arrows are two-way because the pipeline did not curate directions.

1. oxalosuccinate carboxy-lyase (2-oxoglutarate-forming) (MNXR5404_i), EC 1.1.1.41, 1.1.1.42, 4.1.1.-
   H(+) + oxalatosuccinate(3-) ⇌ CO(2) + 2-oxoglutarate  (intracellular)
   Genes: CNB04090 or CNA04610 or CNJ02060

2. R00621 (MNXR59171_i), EC 1.2.4.2
   2 H(+) + 2-oxoglutarate + Thiamine diphosphate ⇌ CO(2) + 3-Carboxy-1-hydroxypropyl-ThPP  (intracellular)
   Genes: CNB01730

3. R03316 (MNXR59473_i), EC 1.2.4.2
   [Dihydrolipoyllysine-residue succinyltransferase] S-succinyldihydrolipoyllysine + Thiamine diphosphate ⇌ 3-Carboxy-1-hydroxypropyl-ThPP + Enzyme N6-(lipoyl)lysine  (intracellular)
   Genes: CNB01730

4. R03270 (MNXR59470_i), EC 1.2.4.1
   H(+) + [Dihydrolipoyllysine-residue acetyltransferase] S-acetyldihydrolipoyllysine + Thiamine diphosphate ⇌ 2-Hydroxyethyl-ThPP + Enzyme N6-(lipoyl)lysine  (intracellular)
   Genes: CNF04450 or CNL05600 or CND02450 or CND05840 or CNJ00950

5. pyruvate:thiamin diphosphate acetaldehydetransferase (decarboxylating) (MNXR59103_i), EC 1.2.4.1, 2.2.1.6, 4.1.1.1
   H(+) + H(+) + pyruvate + Thiamine diphosphate ⇌ CO(2) + 2-Hydroxyethyl-ThPP  (intracellular)
   Genes: CNJ00950 or CNF04450 or CNL05600 or CNA02570 or CNN01460 or CND02450 or CND05840

6. ATP:oxaloacetate carboxy-lyase (transphosphorylating;phosphoenolpyruvate-forming) (MNXR4383_i), EC 4.1.1.49
   CO(2) + ADP + phosphoenolpyruvate ⇌ ATP + oxaloacetate  (intracellular)
   Genes: CNI03590

7. acetyl-CoA:oxaloacetate C-acetyltransferase [(pro-S)-carboxymethyl-forming, ADP-phosphorylating] (MNXR389_i), EC 2.3.3.8, 4.1.3.6
   CoA + citrate + ATP ⇌ acetyl-CoA(4-) + oxaloacetate + ADP + phosphate  (intracellular)
   Genes: CNJ00800 or CNA00510

8. acetyl-CoA:enzyme N6-(dihydrolipoyl)lysine S-acetyltransferase (MNXR15075_i), EC 2.3.1.12
   dihydrolipoylprotein + acetyl-CoA(4-) ⇌ CoA + [Dihydrolipoyllysine-residue acetyltransferase] S-acetyldihydrolipoyllysine  (intracellular)
   Genes: CND02450 or CND05840 or CNF04450 or CNJ00950 or CNL05600

9. acetyl-CoA:oxaloacetate C-acetyltransferase (thioester-hydrolysing) (MNXR1298_i), EC 2.3.3.1, 2.3.3.3, 4.1.3.7
   H2O + acetyl-CoA(4-) + oxaloacetate ⇌ H(+) + CoA + citrate  (intracellular)
   Genes: CNA00510 or CNJ00800

10. citrate hydro-lyase (cis-aconitate-forming) (MNXR443_i), EC 4.2.1.3, 4.2.1.4
   H2O + cis-aconitate(3-) ⇌ citrate  (intracellular)
   Genes: CND02620 or CNG01590 or CNM01770

11. pyruvate:ferredoxin 2-oxidoreductase (CoA-acetylating) (MNXR56605_i), EC 1.2.7.-, 1.2.7.1
   H(+) + CO(2) + reduced ferredoxin + acetyl-CoA(4-) ⇌ CoA + oxidized ferredoxin + pyruvate  (intracellular)
   Genes: CND02450 or CND05840 or CNF04450 or CNL05600

12. 2-oxoglutarate:ferredoxin oxidoreductase (decarboxylating) (MNXR3972_i), EC 1.2.7.3
   2 H(+) + CO(2) + 2 reduced ferredoxin + succinyl-CoA(5-) ⇌ CoA + 2 oxidized ferredoxin + 2-oxoglutarate  (intracellular)
   Genes: CNB00990 or CNB01730 or CND05840

13. Isocitrate:NAD+ oxidoreductase (decarboxylating) (MNXR31728_i), EC 1.1.1.286, 1.1.1.41
   NAD(+) + isocitrate(3-) ⇌ NADH(2-) + CO(2) + 2-oxoglutarate  (intracellular)
   Genes: CNA04610 or CNJ02060 or CNB04090

14. GTP:oxaloacetate carboxy-lyase (adding GTP;phosphoenolpyruvate-forming) (MNXR55831_i), EC 4.1.1.32
   H(+) + oxaloacetate + GTP ⇌ CO(2) + GDP(2-) + phosphoenolpyruvate  (intracellular)
   Genes: CNI03590

15. ITP:oxaloacetate carboxy-lyase (adding ITP; phosphoenolpyruvate-forming) (MNXR57656_i), EC 4.1.1.32, 4.1.1.49
   H(+) + CO(2) + phosphoenolpyruvate + IDP ⇌ ITP(3-) + oxaloacetate  (intracellular)
   Genes: CNI03590

16. Succinate:CoA ligase (IDP-forming) (MNXR59181_i), EC 6.2.1.4
   H(+) + phosphate + IDP + succinyl-CoA(5-) ⇌ CoA + succinate(2-) + ITP(3-)  (intracellular)
   Genes: CNA07260 or CNG02080

17. Succinate:CoA ligase (ADP-forming) (MNXR4958_i), EC 6.2.1.4, 6.2.1.5
   ADP + phosphate + succinyl-CoA(5-) ⇌ CoA + succinate(2-) + ATP  (intracellular)
   Genes: CNA07260 or CNG02080

18. Succinate:CoA ligase (GDP-forming) (MNXR55927_i), EC 6.2.1.4
   H(+) + CoA + succinate(2-) + GTP ⇌ GDP(2-) + phosphate + succinyl-CoA(5-)  (intracellular)
   Genes: CNA07260 or CNG02080

19. succinyl-CoA:enzyme N6-(dihydrolipoyl)lysine S-succinyltransferase (MNXR15076_i), EC 2.3.1.61
   dihydrolipoylprotein + succinyl-CoA(5-) ⇌ CoA + [Dihydrolipoyllysine-residue succinyltransferase] S-succinyldihydrolipoyllysine  (intracellular)
   Genes: CNB00990 or CNB01730 or CND05840

20. Succinate:ubiquinone oxidoreductase (MNXR35686_i), EC 1.3.5.1
   succinate(2-) + Ubiquinone ⇌ Ubiquinol + fumarate(2-)  (intracellular)
   Genes: CNA03530 or CNB00800 or CNG03480 or CNI03270

21. (S)-malate hydro-lyase (fumarate-forming) (MNXR2338_i), EC 4.2.1.2
   H2O + fumarate(2-) ⇌ (S)-malate  (intracellular)
   Genes: CNC01700

22. (S)-malate:NAD+ oxidoreductase (MNXR3464_i), EC 1.1.1.299, 1.1.1.37, 1.1.1.38
   H(+) + NADH(2-) + oxaloacetate ⇌ NAD(+) + (S)-malate  (intracellular)
   Genes: CNG03100 or CNG03490

23. enzyme N6-(dihydrolipoyl)lysine:NAD+ oxidoreductase (MNXR60456_i), EC 1.8.1.4
   H(+) + NADH(2-) + Enzyme N6-(lipoyl)lysine ⇌ dihydrolipoylprotein + NAD(+)  (intracellular)
   Genes: CND05840 or CNB00990 or CNB01730 or CNA03850 or CNA04660 or CNE02620 or CND02450 or CNF04450 or CNJ00950 or CNL05600

24. Pyruvate:carbon-dioxide ligase (ADP-forming) (MNXR4112_i), EC 6.4.1.1
   pyruvate + ATP + bicarbonate ⇌ H(+) + oxaloacetate + ADP + phosphate  (intracellular)
   Genes: CNF00650

25. Isocitrate:NADP+ oxidoreductase (MNXR35657_i), EC 1.1.1.42
   H(+) + oxalatosuccinate(3-) + NADPH ⇌ NADP(+) + isocitrate(3-)  (intracellular)
   Genes: CNB04090 or CNA04610 or CNJ02060

26. isocitrate hydro-lyase (cis-aconitate-forming) (MNXR30609_i), EC 4.2.1.3
   H2O + cis-aconitate(3-) ⇌ isocitrate(3-)  (intracellular)
   Genes: CND02620 or CNG01590 or CNM01770